GCF_022693575.1 (pascalaldo/bigg_models_data): genome-scale metabolic model of an organism or community that the file does not name
File GCF_022693575.1.xml in the GitHub repository pascalaldo/bigg_models_data.

The model has 1376 reactions, 864 metabolites and 894 genes. Metabolites by compartment: cytosol 594, extracellular space 184, periplasm 86.
The model file names no subsystems; reactions are grouped by the subsystem or pathway that their identifiers have in BiGG, VMH, KEGG or MetaCyc, so a group may be only a fragment of its pathway.

Subsystems (reactions, genes):
- Reactions with no subsystem: 195, 8
- Transport: 123, 173
- Nucleotide Salvage Pathway: 90, 84
- Cofactor and Prosthetic Group Biosynthesis: 82, 77
- Alternate Carbon Metabolism: 81, 117
- Transport, Inner Membrane: 58, 57
- Nucleotide Metabolism: 43, 14
- Transport, extracellular: 30, 51
- Inorganic Ion Transport and Metabolism: 28, 20
- Amino Acid Metabolism: 27, 6
- Glycolysis / Gluconeogenesis: 25, 40
- Transport, Outer Membrane Porin: 25, 2
- Purine and Pyrimidine Biosynthesis: 22, 30
- Methionine Metabolism: 20, 27
- Arginine and proline metabolism: 19, 17
- Tyrosine, Tryptophan, and Phenylalanine Metabolism: 19, 23
- Pyrimidine metabolism: 19, 8
- Cell Envelope Biosynthesis: 18, 21
- Valine, leucine, and isoleucine metabolism: 17, 15
- Murein Recycling: 16, 11
- Pentose phosphate pathway: 14, 37
- Pyruvate metabolism: 13, 26
- ATP-driven transport: 13, 21
- Threonine and Lysine Metabolism: 13, 19
- Butanoate metabolism: 12, 9
- Murein Biosynthesis: 11, 6
- Transport, Outer Membrane: 11, 0
- Cofactor and Prosthetic Group Metabolism: 11, 16
- Glycerophospholipid metabolism: 11, 9
- Glycine and Serine Metabolism: 10, 16
- Histidine metabolism: 10, 13
- Carbohydrate Metabolism: 9, 9
- Starch and sucrose metabolism: 9, 11
- Alanine and Aspartate Metabolism: 9, 15
- Secondary transporters: 9, 7
- Fructose and mannose metabolism: 8, 13
- Purine metabolism: 8, 4
- Transport, ABC system: 8, 3
- Oxidative Phosphorylation: 8, 17
- Carbohydrates and related molecules: 8, 6
- Lipids: 7, 5
- Citric Acid Cycle: 7, 6
- Nucleotides and nucleic acids: 7, 3
- Membrane Lipid Metabolism: 6, 11
- PEP-dependent transporter: 6, 21
- Amino acids and related molecules: 6, 6
- Folate Metabolism: 6, 5
- Glutamate metabolism: 6, 12
- Metabolite Repair: 6, 1
- Central Metabolism: 5, 4
- Fatty Acid Degradation: 5, 1
- Cysteine Metabolism: 5, 13
- Alternate Carbon and Nitrogen source, Dipeptide Metabolism: 5, 1
- Galactose metabolism: 5, 5
- PHAs Metabolism: 4, 0
- Lysine biosynthesis: 4, 3
- Phenylalanine, tyrosine and tryptophan biosynthesis: 4, 4
- Alternate Carbon and Nitrogen source, Amines and Polyamines Metabolism: 4, 2
- Exchange and demand reactions: 3, 0
- Riboflavin metabolism: 3, 5
- Nucleotides: 3, 2
- Glycerolipid metabolism: 3, 3
- Glycine, serine and threonine metabolism: 3, 2
- Nicotinate and nicotinamide metabolism: 3, 2
- Cell Envelope Biosynthesis, Cellulose Metabolism: 3, 0
- Transport of unknown mechanism: 3, 0
- NAD Metabolism: 3, 5
- Valine, leucine and isoleucine degradation: 3, 3
- Lipid Metabolism: 3, 3
- Glyoxylate and dicarboxylate metabolism: 3, 2
- Anaplerotic Reactions: 3, 3
- Cell Wall/Membrane/Envelope Metabolism: 3, 3
- Phosphonate and phosphate metabolism: 3, 4
- Fatty Acid Metabolism: 2, 1
- Alanine, aspartate and glutamate metabolism: 2, 1
- Energy Production and Conversion: 2, 2
- aminophosphonate metabolism: 2, 1
- Coenzymes and prosthetic groups: 2, 1
- Purine metabolism (De novo): 2, 2
- Stickland Reaction: 2, 2
- Vitamin B12 and protoheme metabolism: 2, 1
- Aromatic Compound degradation: 2, 0
- ROS Detoxification: 2, 2
- Iron uptake and metabolism: 2, 0
- Folate biosynthesis: 2, 0
- Phosphate and sulfur: 2, 0
- Oxidoreduction of electron transfer metabolites: 2, 3
- Alternate Carbon source: 2, 4
- Glyoxylate Metabolism: 2, 3
- Amino acid metabolism: Valine, Leucine and Isoleucine biosynthesis: 2, 1
- Mannitol Metabolism: 2, 1
- Biomass and maintenance functions: 2, 1
- Thiamine metabolism: 2, 0
- Alternate Carbon: 1, 1
- Pantothenate and CoA biosynthesis: 1, 0
- Aromatic Acid Breakdown: 1, 1
- Alternate Carbon, Butanediol Metabolism: 1, 2
- IMP Biosynthesis: 1, 1
- Cofactor and Prosthetic Group Biosynthesis, Pantothenate and CoA Biosynthesis: 1, 1
- Lysine degradation: 1, 0
- Energy Metabolism: 1, 1
- Transport, solvent extrusion: 1, 1
- Membrane bioenergetics: 1, 1
- Putative Transporters: 1, 1
- Glutathione metabolism: 1, 1
- Nitrite metabolism: 1, 1
- Citrate cycle (TCA cycle): 1, 1
- Terpenoid backbone biosynthesis: 1, 1
- Methylglyoxal Metabolism: 1, 0
- Inositol phosphate metabolism: 1, 0
- Sulfur metabolism: 1, 0
- Cofactor biosynthesis: Folate biosynthesis: 1, 1
- beta-Alanine metabolism: 1, 1
- Other: 1, 0
- Nitrogen metabolism: 1, 1
- TCA cycle: 1, 2
- Vitamins and Cofactor Biosynthesis: 1, 1
- CoA Biosynthesis: 1, 1
- Translation: 1, 1
- Raffinose Metabolism: 1, 1
- Tryptophan metabolism: 1, 1
- Aminosugar metabolism: 1, 0
- Amino sugar and nucleotide sugar metabolism: 1, 1
- Channel-type facilitator: 1, 3

Biomass reaction Biomass reaction: 0.000223 10-Formyltetrahydrofolate + 0.513689 L-Alanine + 0.000223 S-Adenosyl-L-methionine + 0.295792 L-Arginine + 0.241055 L-Asparagine + 0.241055 L-Aspartate + 54.1248 ATP + 0.005205 Calcium + 0.005205 Chloride + 0.000576 Coenzyme A + 0.0001 Co2+ + 0.133508 CTP + 0.000709 Copper + 0.09158 L-Cysteine + 0.026166 DATP + 0.027017 DCTP + 0.027017 DGTP + 0.026166 DTTP + 0.000223 Flavin adenine dinucleotide oxidized + 0.006715 Fe2+ + 0.007808 Iron (Fe3+) + 0.26316 L-Glutamine + 0.26316 L-Glutamate + 0.612638 Glycine + 0.215096 GTP + 48.6015 H2O + 0.094738 L-Histidine + 0.290529 L-Isoleucine + 0.195193 Potassium + 0.450531 L-Leucine + 0.343161 L-Lysine + 0.153686 L-Methionine + 0.008675 Magnesium + 0.000223 5,10-Methylenetetrahydrofolate + 0.000691 Manganese + 0.0001 Menaquinol 8 + 0.001831 Nicotinamide adenine dinucleotide + 0.000447 Nicotinamide adenine dinucleotide phosphate + 0.185265 L-Phenylalanine + 0.221055 L-Proline + 0.000223 Pyridoxal 5'-phosphate + 0.000223 Riboflavin C17H20N4O6 + 0.215792 L-Serine + 0.004338 Sulfate + 0.000223 5,6,7,8-Tetrahydrofolate + 0.000223 Thiamine diphosphate + 0.253687 L-Threonine + 0.056843 L-Tryptophan + 0.137896 L-Tyrosine + 0.1 Undecaprenyl-diphospho-N-acetylmuramoyl-(N-acetylglucosamine)-L-ala-D-glu-meso-2,6-diaminopimeloyl-D-ala-D-ala + 0.144104 UTP + 0.423162 L-Valine + 0.000341 Zinc => 53.95 ADP + 53.95 H+ + 53.9457 Phosphate + 0.773903 Diphosphate